One subsystem of AGORA2 Enterococcus faecalis B4270, a genome-scale metabolic model of Enterococcus faecalis B4270, version 2.01: 12 reactions and 12 genes.

reaction | equation | compartment | EC | gene rule | PMID
5aizc decarboxylase | 5-amino-1-(5-phospho-D-ribosyl)imidazole-4-carboxylate + H+ -> 5-amino-1-(5-phospho-D-ribosyl)imidazole + CO2 | cytosol | 4.1.1.21 | ((SQG_RS17630 or SQG_RS15130) and SQG_RS15135) or (SQG_RS17630 or SQG_RS15130) or SQG_RS15135 | -
Adenosine Deaminase | Adenosine + H2O + H+ -> Inosine + Ammonium | cytosol | 3.5.4.4 | SQG_RS04700 | -
Purine-Nucleoside Phosphorylase (Inosine) | Inosine + phosphate <-> Hypoxanthine + alpha-D-Ribose 1-phosphate | cytosol | 2.4.2.1, 2.4.2.15 | SQG_RS04765 or SQG_RS04760 | -
Purine-Nucleoside Phosphorylase (Deoxyinosine) | Deoxyinosine + phosphate <-> 2-Deoxy-D-ribose 1-phosphate + Hypoxanthine | cytosol | 2.4.2.1, 2.4.2.4 | SQG_RS04760 or SQG_RS04765 | -
Purine-Nucleoside Phosphorylase (Deoxyadenosine) | 2-deoxyadenosine + phosphate <-> 2-Deoxy-D-ribose 1-phosphate + Adenine | cytosol | 2.4.2.1 | SQG_RS04765 or SQG_RS04760 | -
Purine-Nucleoside Phosphorylase (Deoxyguanosine) | Deoxyguanosine + phosphate <-> 2-Deoxy-D-ribose 1-phosphate + Guanine | cytosol | 2.4.2.1, 2.4.2.4 | SQG_RS04765 or SQG_RS04760 | -
Purine-Nucleoside Phosphorylase (Guanosine) | Guanosine + phosphate <-> Guanine + alpha-D-Ribose 1-phosphate | cytosol | 2.4.2.1, 2.4.2.15 | SQG_RS04765 or SQG_RS04760 | -
adenosine hydrolase | Adenosine + H2O -> Adenine + D-ribose | cytosol | 3.2.2.8 | SQG_RS15750 | -
allantoinase | Allantoin + H2O -> allantoate + H+ | cytosol | 3.5.2.5 | SQG_RS05370 | -
5-Nucleotidase (IMP) | H2O + IMP -> Inosine + phosphate | cytosol | 3.1.3.5, 3.1.3.99 | SQG_RS04380 | -
xanthine phosphoribosyltransferase | 5-Phospho-alpha-D-ribose 1-diphosphate + Xanthine -> Diphosphate + Xanthosine 5-phosphate | cytosol | 2.4.2.22, 2.4.2.8 | SQG_RS05120 or SQG_RS17645 | -
Xanthine:NAD+ Oxidoreductase | H2O + NAD+ + Xanthine -> H+ + NADH + Urate | cytosol | 1.17.1.4 | SQG_RS18440 and unknown gene and SQG_RS18440 | -

Genes: SQG_RS17630, SQG_RS15130, SQG_RS15135, SQG_RS04700, SQG_RS15750, SQG_RS05370, SQG_RS04380, SQG_RS04765, SQG_RS04760, SQG_RS05120, SQG_RS17645, SQG_RS18440

Subsystem: Purine catabolism